Organism: Escherichia coli
Category: Metabolite Pathway / Metabolic

Summary
Phospholipids are membrane components in E. coli. The major phospholipids of E. coli are phosphatidylethanolamine, phosphatidylglycerol, and cardiolipin. All phospholipids contain sn-glycerol-3-phosphate esterified with fatty acids at the sn-1 and sn-2 positions. The reaction starts from a glycerone phosphate (dihydroxyacetone phosphate) produced in glycolysis. The glycerone phosphate is transformed into an sn-glycerol 3-phosphate (glycerol 3 phosphate) by NADPH-driven glycerol-3-phosphate dehydrogenase. sn-Glycerol 3-phosphate is transformed to a 1-acyl-sn-glycerol 3-phosphate (lysophosphatidic acid). This can be achieved by an sn-glycerol-3-phosphate acyltransferase that interacts either with a long-chain acyl-CoA or with an acyl-[acp]. The 1-acyl-sn-glycerol 3-phosphate is transformed into a 1,2-diacyl-sn-glycerol 3-phosphate (phosphatidic acid) through a 1-acylglycerol-3-phosphate O-acyltransferase. This compound is then converted into a CPD-diacylglycerol through a CTP phosphatidate cytididyltransferase. CPD-diacylglycerol can be transformed either into an L-1-phosphatidylserine or an L-1-phosphatidylglycerol-phosphate through a phosphatidylserine synthase or a phosphatidylglycerophosphate synthase, respectively. The L-1-phosphatidylserine transforms into L-1-phosphatidylethanolamine through a phosphatidylserine decarboxylase. On the other hand, L-1-phosphatidylglycerol-phosphate gets transformed into an L-1-phosphatidyl-glycerol through a phosphatidylglycerophosphatase. These 2 products combine to produce a cardiolipin and an ethanolamine. The L-1 phosphatidyl-glycerol can also interact with cardiolipin synthase resulting in a glycerol and a cardiolipin.

Steps
1. Dihydroxyacetone phosphate + Hydrogen Ion + NADPH => NADP + Glycerol 3-phosphate; catalyst: glycerol-3-phosphate dehydrogenase (aerobic) (gpsA); EC 1.1.1.94
2. Acyl carrier protein (acpP) + Glycerol 3-phosphate => Acyl carrier protein (acpP) + LPA(18:1(9Z)/0:0); catalyst: Glycerol-3-phosphate acyltransferase (plsB)
3. LPA(18:1(9Z)/0:0) + Stearoyl-CoA => Coenzyme A + DG(19:1(9Z)/18:1(9Z)/0:0); catalyst: 1-acyl-sn-glycerol-3-phosphate acyltransferase (plsC)
4. Cytidine triphosphate + Hydrogen Ion + DG(19:1(9Z)/18:1(9Z)/0:0) => CDP-DG(19:1(9Z)/18:1(9Z)) + Pyrophosphate; catalyst: Phosphatidate cytidylyltransferase (cdsA)
5. CDP-DG(19:1(9Z)/18:1(9Z)) + Glycerol 3-phosphate => Cytidine monophosphate + Hydrogen Ion + PGP(18:1(9Z)/18:1(9Z)); catalyst: CDP-diacylglycerol--glycerol-3-phosphate 3-phosphatidyltransferase (pgsA)
6. CDP-DG(19:1(9Z)/18:1(9Z)) + L-Serine => Cytidine monophosphate + Hydrogen Ion + PS(19:iso/18:1(9Z)); catalyst: CDP-diacylglycerol--serine O-phosphatidyltransferase (pssA)
7. Acyl carrier protein (acpP) + LPA(18:1(9Z)/0:0) => Acyl carrier protein (acpP) + DG(19:1(9Z)/18:1(9Z)/0:0); catalyst: 1-acyl-sn-glycerol-3-phosphate acyltransferase (plsC)
8. Octadecenoyl-CoA (N-C18:1CoA) + Glycerol 3-phosphate => Coenzyme A + LPA(18:1(9Z)/0:0); catalyst: Glycerol-3-phosphate acyltransferase (plsB)
9. PS(16:0/16:1(9Z)) + Hydrogen Ion => PE(15:0/16:1(9Z)) + Carbon dioxide; catalyst: Phosphatidylserine decarboxylase proenzyme (psd)
10. Water + PGP(16:0/16:0) => PG(16:0/16:0) + Phosphate; catalyst: phosphatidylglycerophosphatase (pgpB, pgpA)
11. PG(16:0/16:0) + PE(15:0/16:1(9Z)) => Ethanolamine + CL(16:0/15:0cyclo/16:1(9Z)/16:0); catalyst: cardiolipin synthase c (clsC)

Linked pathways
glycolysis and pyruvate dehydrogenase (SMP00807)

Proteins
1-acyl-sn-glycerol-3-phosphate acyltransferase (plsC, P26647); Glycerol-3-phosphate dehydrogenase [NAD(P)+] (gpsA, P0A6S7); Phosphatidylglycerophosphatase A (pgpA, P18200); CDP-diacylglycerol--serine O-phosphatidyltransferase (pssA, P23830); Acyl carrier protein (acpP, P0A6A8); Glycerol-3-phosphate acyltransferase (plsB, P0A7A7); CDP-diacylglycerol--glycerol-3-phosphate 3-phosphatidyltransferase (pgsA, P0ABF8); cardiolipin synthase c (clsC, P75919); Phosphatidate cytidylyltransferase (cdsA, P0ABG1); Phosphatidylserine decarboxylase proenzyme (psd, P0A8K1); Phosphatidylglycerophosphatase B (pgpB, P0A924)

Metabolites
CDP-DG(19:1(9Z)/18:1(9Z)); CL(16:0/15:0cyclo/16:1(9Z)/16:0); Carbon dioxide; Coenzyme A; Cytidine monophosphate; Cytidine triphosphate; DG(19:1(9Z)/18:1(9Z)/0:0); Dihydroxyacetone phosphate; Ethanolamine; Glycerol 3-phosphate; Hydrogen Ion; L-Serine; LPA(18:1(9Z)/0:0); NADP; NADPH; Octadecenoyl-CoA (N-C18:1CoA); PE(15:0/16:1(9Z)); PG(16:0/16:0); PGP(16:0/16:0); PGP(18:1(9Z)/18:1(9Z)); PS(16:0/16:1(9Z)); PS(19:iso/18:1(9Z)); Phosphate; Pyrophosphate; Stearoyl-CoA; Water

References
PMID 26443744, PMID 8041620, PMID 9278503, PMID 16738553, PMID 10074094, PMID 6251087, PMID 6997313, PMID 1557036, PMID 2995358, PMID 2002065, PMID 9205837, PMID 3042771, PMID 7610040, PMID 3003065, PMID 8195097, PMID 9097040, PMID 2846511, PMID 8940025

Pathway: Phospholipid Biosynthesis CL(16:0/15:0cycw5/16:1(9Z)/16:0) (SMP0001248, PW001232)